The Consensus Genome-Scale Metabolic Model of Yeast (hongzhonglu/digital_cell_course), a genome-scale metabolic model of Saccharomyces cerevisiae S288C: subsystems with one or two reactions

1. 8-amino-7-oxononanoate synthase
   H+ + L-alanine + pimeloyl-CoA => 8-amino-7-oxononanoate + CO2 + CoA  (cytoplasm)
   Evidence: PMID 16269718
   Note: model.S(601,77) curated (PR #222)
Subsystem: Biotin metabolism

1. acetyl-CoA C-acetyltransferase, EC 2.3.1.9
   2 acetyl-CoA <=> acetoacetyl-CoA + CoA  (cytoplasm)
   Genes: ERG10
2. acetyl-CoA C-acetyltransferase, EC 2.3.1.9
   2 acetyl-CoA <=> acetoacetyl-CoA + CoA  (mitochondrion)
   Genes: ERG10
Subsystem: Fatty acid degradation

1. methylisocitrate lyase, EC 4.1.3.30
   (2S,3R)-3-hydroxybutane-1,2,3-tricarboxylic acid => pyruvate + succinate  (mitochondrion)
   Genes: ICL2
   Evidence: PMID 16332871
2. methylglyoxal synthase
   dihydroxyacetone phosphate => methylglyoxal + phosphate  (cytoplasm)
Subsystem: Propanoate metabolism

1. zymosterol transport
   zymosterol [extracellular] <=> zymosterol [cell envelope]
   Genes: PDR11 or AUS1
   Evidence: PMID 12077145
Subsystem: Transport [e, ce]

1. Zinc transporter YKE4
   Zn(2+) [mitochondrion] <=> Zn(2+) [vacuole]
   Genes: ZRC1 or COT1
   Note: added after new annotation (PR #142)
Subsystem: Transport [m, v]

1. superoxide:superoxide oxidoreductase, EC 1.15.1.1
   2 H+ + 2 superoxide => hydrogen peroxide + oxygen  (cytoplasm)
   Genes: SOD1
   Note: added after new annotation (PR #142) | rxnDirection curated (PR #227)
Subsystem: Superoxide metabolism

1. D-Glucuronolactone:NAD+ oxidoreductase, EC 1.2.1.3
   2 H2O + NAD + D-Glucuronolactone => 3 H+ + NADH + D-Glucarate  (cytoplasm)
   Genes: HFD1
   Note: added after new annotation (PR #142) | rxnDirection curated (PR #227)
2. 4-Trimethylammoniobutanal:NAD+ 1-oxidoreductase; 4-Trimethylammoniobutanal:NAD+ oxidoreductase, EC 1.2.1.3
   H2O + NAD + 4-Trimethylammoniobutanal <=> 2 H+ + NADH + 4-Trimethylammoniobutanoate  (cytoplasm)
   Genes: HFD1
   Note: added after new annotation (PR #142) | model.S(601,3658) curated (PR #222)
Subsystem: Ascorbate and aldarate metabolism

1. farnesal:NAD+ oxidoreductase, EC 1.2.1.3
   H2O + NAD + 2-trans,6-trans-Farnesal <=> 2 H+ + NADH + Farnesoic acid  (cytoplasm)
   Genes: HFD1
   Note: added after new annotation (PR #142) | model.S(601,3668) curated (PR #222)
Subsystem: Insect hormone biosynthesis

1. alkaline phosphatase, EC 3.1.3.-
   H2O + cysteamine S-phosphate => phosphate + cysteamine  (cytoplasm)
   Note: added after the Biolog update (PR #149); rhea:37251;cysteamine S-phosphate_P Source
2. Cysteamine:oxygen oxidoreductase, EC 1.13.11.19
   oxygen + cysteamine => H+ + hypotaurine  (cytoplasm)
   Note: added after the Biolog update (PR #149); rhea:14409;cysteamine S-phosphate_P Source
Subsystem: Taurine and hypotaurine metabolism